Carbon metabolism - Dialister hominis
KEGG pathway dho01200
Organism: Dialister hominis (Prokaryotes > Bacteria > other Bacillota > Dialister)
Genes are placed on KEGG's reference pathway by orthology. The organism may not use every step.
Class: Pathway map

Carbon metabolism is the most basic aspect of life. This map presents an overall view of central carbon metabolism, where the number of carbons is shown for each compound denoted by a circle, excluding a cofactor (CoA, CoM, THF, or THMPT) that is replaced by an asterisk. The map contains carbon utilization pathways of glycolysis (map00010), pentose phosphate pathway (map00030), and citrate cycle (map00020), and six known carbon fixation pathways (map00710 and map00720) as well as some pathways of methane metabolism (map00680). The six carbon fixation pathways are: (1) reductive pentose phosphate cycle (Calvin cycle) in plants and cyanobacteria that perform oxygenic photosynthesis, (2) reductive citrate cycle in photosynthetic green sulfur bacteria and some chemolithoautotrophs, (3) 3-hydroxypropionate bi-cycle in photosynthetic green nonsulfur bacteria, two variants of 4-hydroxybutyrate pathways in Crenarchaeota called (4) hydroxypropionate-hydroxybutyrate cycle and (5) dicarboxylate-hydroxybutyrate cycle, and (6) reductive acetyl-CoA pathway in methanogenic bacteria.

Pentose phosphate pathway, non-oxidative phase, fructose-6P => ribose-5P (module M00007, complete in this genome)
(1) D-Fructose 6-phosphate + D-Glyceraldehyde 3-phosphate <=> D-Erythrose 4-phosphate + D-Xylulose 5-phosphate (R01067, EC 2.2.1.1). Catalysed by transketolase: tkt_1 (Dia5BBH33_08350), Dia5BBH33_08360, tkt_2 (Dia5BBH33_17410).
(2) D-Erythrose 4-phosphate + D-Fructose 6-phosphate <=> Sedoheptulose 7-phosphate + D-Glyceraldehyde 3-phosphate. Sedoheptulose 7-phosphate + D-Glyceraldehyde 3-phosphate <=> D-Erythrose 4-phosphate + D-Fructose 6-phosphate (R08575, EC 2.2.1.2). Catalysed by transaldolase: tal1 (Dia5BBH33_13980).
(3) Sedoheptulose 7-phosphate + D-Glyceraldehyde 3-phosphate <=> D-Ribose 5-phosphate + D-Xylulose 5-phosphate (R01641, EC 2.2.1.1). Catalysed by transketolase: tkt_1, Dia5BBH33_08360, tkt_2.
(4) D-Xylulose 5-phosphate <=> D-Ribulose 5-phosphate. D-Ribulose 5-phosphate <=> D-Xylulose 5-phosphate (R01529, EC 5.1.3.1). Catalysed by ribulose-phosphate 3-epimerase: Dia5BBH33_09120.
(5) D-Ribulose 5-phosphate <=> D-Ribose 5-phosphate. D-Ribose 5-phosphate <=> D-Ribulose 5-phosphate (R01056, EC 5.3.1.6). Catalysed by ribose 5-phosphate isomerase B: rpiB (Dia5BBH33_07870).

Serine biosynthesis, glycerate-3P => serine (module M00020, complete in this genome)
(1) 3-Phospho-D-glycerate => 3-Phosphonooxypyruvate. 3-Phospho-D-glycerate + NAD+ <=> 3-Phosphonooxypyruvate + NADH + H+ (R01513, EC 1.1.1.95). Catalysed by D-3-phosphoglycerate dehydrogenase / 2-oxoglutarate reductase: serA_2 (Dia5BBH33_12790).
(2) 3-Phosphonooxypyruvate => O-Phospho-L-serine. O-Phospho-L-serine + 2-Oxoglutarate <=> 3-Phosphonooxypyruvate + L-Glutamate (R04173, EC 2.6.1.52). Catalysed by phosphoserine aminotransferase: serC (Dia5BBH33_12780).
(3) O-Phospho-L-serine => L-Serine. O-Phospho-L-serine + H2O <=> L-Serine + Orthophosphate (R00582, EC 3.1.3.3). Catalysed by phosphoserine phosphatase: Dia5BBH33_12800.

Reductive pentose phosphate cycle (Calvin cycle) (module M00165, partly present)
(1) CO2 + D-Ribulose 1,5-bisphosphate => 3-Phospho-D-glycerate. Reaction R00024. No gene is listed for this step.
(2) 3-Phospho-D-glycerate <=> 3-Phospho-D-glyceroyl phosphate. ATP + 3-Phospho-D-glycerate <=> ADP + 3-Phospho-D-glyceroyl phosphate (R01512, EC 2.7.2.3). Catalysed by phosphoglycerate kinase: Dia5BBH33_11020.
(3) 3-Phospho-D-glyceroyl phosphate <=> D-Glyceraldehyde 3-phosphate. D-Glyceraldehyde 3-phosphate + Orthophosphate + NAD+ <=> 3-Phospho-D-glyceroyl phosphate + NADH + H+ (R01061, EC 1.2.1.12). Catalysed by glyceraldehyde 3-phosphate dehydrogenase (phosphorylating): gap (Dia5BBH33_11030).
(4) D-Glyceraldehyde 3-phosphate <=> Glycerone phosphate (R01015, EC 5.3.1.1). Catalysed by triosephosphate isomerase (TIM): tpiA (Dia5BBH33_11010).
(5) D-Glyceraldehyde 3-phosphate + Glycerone phosphate <=> D-Fructose 1,6-bisphosphate. D-Fructose 1,6-bisphosphate <=> Glycerone phosphate + D-Glyceraldehyde 3-phosphate (R01068, EC 4.1.2.13). Catalysed by fructose-bisphosphate aldolase, class II: fba (Dia5BBH33_07570).
(6) D-Fructose 1,6-bisphosphate => D-Fructose 6-phosphate. D-Fructose 1,6-bisphosphate + H2O <=> D-Fructose 6-phosphate + Orthophosphate (R00762, EC 3.1.3.11). Catalysed by fructose-1,6-bisphosphatase II: Dia5BBH33_10900.
(7) D-Fructose 6-phosphate + D-Glyceraldehyde 3-phosphate <=> D-Erythrose 4-phosphate + D-Xylulose 5-phosphate. Reaction R01067 (tkt_1, Dia5BBH33_08360, tkt_2), as in step 1 of module M00007.
(8) D-Erythrose 4-phosphate + Glycerone phosphate => Sedoheptulose 1,7-bisphosphate. Sedoheptulose 1,7-bisphosphate <=> Glycerone phosphate + D-Erythrose 4-phosphate (R01829, EC 4.1.2.13). Catalysed by fructose-bisphosphate aldolase, class II: fba.
(9) From the product of step 7: D-Erythrose 4-phosphate + D-Fructose 6-phosphate <=> Sedoheptulose 7-phosphate + D-Glyceraldehyde 3-phosphate. Reaction R08575 (tal1), as in step 2 of module M00007.
(10) From the product of step 8: Sedoheptulose 1,7-bisphosphate => Sedoheptulose 7-phosphate. Reaction R01845. No gene is listed for this step.
(11) Sedoheptulose 7-phosphate + D-Glyceraldehyde 3-phosphate <=> D-Ribose 5-phosphate + D-Xylulose 5-phosphate. Reaction R01641 (tkt_1, Dia5BBH33_08360, tkt_2), as in step 3 of module M00007.
(12) D-Ribose 5-phosphate <=> D-Ribulose 5-phosphate. Reaction R01056 (rpiB), as in step 5 of module M00007.
(13) From the product of step 11: D-Xylulose 5-phosphate <=> D-Ribulose 5-phosphate. Reaction R01529 (Dia5BBH33_09120), as in step 4 of module M00007.
(14) D-Ribulose 5-phosphate => D-Ribulose 1,5-bisphosphate. Reaction R01523. No gene is listed for this step.

Glycolysis (Embden-Meyerhof pathway), glucose => pyruvate (module M00001, partly present)
(1) alpha-D-Glucose => alpha-D-Glucose 6-phosphate. Reaction R01786 or R02189 or R09085. No gene is listed for this step.
(2) alpha-D-Glucose 6-phosphate <=> D-Fructose 6-phosphate (R13199, EC 5.3.1.9). Catalysed by glucose-6-phosphate isomerase: pgi (Dia5BBH33_06350).
(3) D-Fructose 6-phosphate => D-Fructose 1,6-bisphosphate. ATP + D-Fructose 6-phosphate <=> ADP + D-Fructose 1,6-bisphosphate (R00756, EC 2.7.1.11). Catalysed by 6-phosphofructokinase 1: pfkA (Dia5BBH33_17130).
(4) D-Fructose 1,6-bisphosphate <=> Glycerone phosphate + D-Glyceraldehyde 3-phosphate. Reaction R01068 (fba), as in step 5 of module M00165.
(5) Glycerone phosphate <=> D-Glyceraldehyde 3-phosphate. Reaction R01015 (tpiA), as in step 4 of module M00165.
(6) D-Glyceraldehyde 3-phosphate <=> 3-Phospho-D-glyceroyl phosphate. Reaction R01061 (gap), as in step 3 of module M00165.
(7) 3-Phospho-D-glyceroyl phosphate <=> 3-Phospho-D-glycerate. Reaction R01512 (Dia5BBH33_11020), as in step 2 of module M00165.
(8) 3-Phospho-D-glycerate <=> 2-Phospho-D-glycerate. 2-Phospho-D-glycerate <=> 3-Phospho-D-glycerate (R01518, EC 5.4.2.11). Catalysed by 2,3-bisphosphoglycerate-dependent phosphoglycerate mutase: gpmA (Dia5BBH33_11210).
(9) 2-Phospho-D-glycerate <=> Phosphoenolpyruvate. 2-Phospho-D-glycerate <=> Phosphoenolpyruvate + H2O (R00658, EC 4.2.1.11). Catalysed by enolase 1/2/3: eno (Dia5BBH33_11000).
(10) Phosphoenolpyruvate => Pyruvate. Reaction R00200. No gene is listed for this step.

Citrate cycle, second carbon oxidation, 2-oxoglutarate => oxaloacetate (module M00011, partly present)
(1) 2-Oxoglutarate + Enzyme N6-(lipoyl)lysine => [Dihydrolipoyllysine-residue succinyltransferase] S-succinyldihydrolipoyllysine. Reaction R00621 then R03316 or R01700. No gene is listed for this step.
(2) [Dihydrolipoyllysine-residue succinyltransferase] S-succinyldihydrolipoyllysine => Succinyl-CoA + Enzyme N6-(dihydrolipoyl)lysine. Reaction R02570. No gene is listed for this step.
(3) Enzyme N6-(dihydrolipoyl)lysine => Enzyme N6-(lipoyl)lysine. Reaction R07618. No gene is listed for this step.
Alternative to steps 1-2: 2-Oxoglutarate <=> Succinyl-CoA. 2 Reduced ferredoxin + Succinyl-CoA + CO2 + 2 H+ <=> 2 Oxidized ferredoxin + 2-Oxoglutarate + CoA (R01197, EC 1.2.7.11, 1.2.7.3). Catalysed by 2-oxoglutarate/2-oxoacid ferredoxin oxidoreductase subunit alpha: porA (Dia5BBH33_15190); 2-oxoglutarate/2-oxoacid ferredoxin oxidoreductase subunit beta: porB (Dia5BBH33_15180).
(4) Succinyl-CoA <=> Succinate. ATP + Succinate + CoA <=> ADP + Orthophosphate + Succinyl-CoA (R00405, EC 6.2.1.5). Catalysed by succinyl-CoA synthetase alpha subunit: sucD (Dia5BBH33_03380); succinyl-CoA synthetase beta subunit: sucC (Dia5BBH33_03370). Alternatively: Succinyl-CoA + Acetate <=> Acetyl-CoA + Succinate (R10343, EC 2.8.3.18). Catalysed by succinyl-CoA:acetate CoA-transferase: Dia5BBH33_14390.
(5) Succinate <=> Fumarate. Reaction R02164. No gene is listed for this step.
(6) Fumarate <=> (S)-Malate. (S)-Malate <=> Fumarate + H2O (R01082, EC 4.2.1.2). Catalysed by fumarate hydratase, class II: fumC (Dia5BBH33_06430).
(7) (S)-Malate => Oxaloacetate. Reaction R00342 or R00361. No gene is listed for this step.

Propanoyl-CoA metabolism, propanoyl-CoA => succinyl-CoA (module M00741, partly present)
(1) Propanoyl-CoA => (S)-Methylmalonyl-CoA. Reaction R01859. No gene is listed for this step.
(2) (S)-Methylmalonyl-CoA => (R)-Methylmalonyl-CoA. (R)-Methylmalonyl-CoA <=> (S)-Methylmalonyl-CoA (R02765, EC 5.1.99.1). Catalysed by methylmalonyl-CoA/ethylmalonyl-CoA epimerase: Dia5BBH33_14350.
(3) (R)-Methylmalonyl-CoA <=> Succinyl-CoA (R00833, EC 5.4.99.2). Catalysed by methylmalonyl-CoA mutase, N-terminal domain: Dia5BBH33_14380; methylmalonyl-CoA mutase, C-terminal domain: Dia5BBH33_14370.

Further reactions
Acetoacetyl-CoA <=> Acetyl-CoA. 2 Acetyl-CoA <=> CoA + Acetoacetyl-CoA (R00238, EC 2.3.1.9). Catalysed by acetyl-CoA C-acetyltransferase: Dia5BBH33_05380.
Acetyl-CoA <=> Pyruvate. 2 Reduced ferredoxin + Acetyl-CoA + CO2 + 2 H+ <=> 2 Oxidized ferredoxin + Pyruvate + CoA (R01196, EC 1.2.7.1, 1.2.7.11). Catalysed by 2-oxoglutarate/2-oxoacid ferredoxin oxidoreductase subunit alpha: porA; 2-oxoglutarate/2-oxoacid ferredoxin oxidoreductase subunit beta: porB; pyruvate-ferredoxin/flavodoxin oxidoreductase: nifJ2 (Dia5BBH33_11880).
Pyruvate => Phosphoenolpyruvate. ATP + Pyruvate + H2O <=> AMP + Phosphoenolpyruvate + Orthophosphate (R00199, EC 2.7.9.2). Catalysed by pyruvate, water dikinase: pps (Dia5BBH33_00070).
(2S)-Ethylmalonyl-CoA <=> (2R)-Ethylmalonyl-CoA (R09979, EC 5.1.99.1). Catalysed by methylmalonyl-CoA/ethylmalonyl-CoA epimerase: Dia5BBH33_14350.
Acetyl-CoA <=> Pyruvate. Pyruvate + CoA + Oxidized flavodoxin <=> Acetyl-CoA + CO2 + Reduced flavodoxin (R10866, EC 1.2.8.1). Catalysed by pyruvate-ferredoxin/flavodoxin oxidoreductase: nifJ2.
Pyruvate => Oxaloacetate. ATP + Pyruvate + HCO3- <=> ADP + Orthophosphate + Oxaloacetate (R00344, EC 6.4.1.1). Catalysed by pyruvate carboxylase: pyc (Dia5BBH33_04250).
Glycine => L-Serine. 5,10-Methylenetetrahydrofolate + Glycine + H2O <=> Tetrahydrofolate + L-Serine (R00945, EC 2.1.2.1). Catalysed by glycine hydroxymethyltransferase: glyA (Dia5BBH33_07890).
(S)-Malate <=> Pyruvate. (S)-Malate + NAD+ <=> Pyruvate + CO2 + NADH + H+ (R00214, EC 1.1.1.38). Catalysed by malate dehydrogenase (oxaloacetate-decarboxylating): Dia5BBH33_12490.
Formate + Tetrahydrofolate => 10-Formyltetrahydrofolate. Tetrahydrofolate + Formate + ATP <=> ADP + Orthophosphate + 10-Formyltetrahydrofolate (R00943, EC 6.3.4.3). Catalysed by formate--tetrahydrofolate ligase: fhs (Dia5BBH33_12460).
10-Formyltetrahydrofolate => 5,10-Methenyltetrahydrofolate. 5,10-Methenyltetrahydrofolate + H2O <=> 10-Formyltetrahydrofolate + H+ (R01655, EC 3.5.4.9). Catalysed by methylenetetrahydrofolate dehydrogenase (NADP+) / methenyltetrahydrofolate cyclohydrolase: folD (Dia5BBH33_12450).
5,10-Methenyltetrahydrofolate => 5,10-Methylenetetrahydrofolate. 5,10-Methylenetetrahydrofolate + NADP+ <=> 5,10-Methenyltetrahydrofolate + NADPH (R01220, EC 1.5.1.5). Catalysed by methylenetetrahydrofolate dehydrogenase (NADP+) / methenyltetrahydrofolate cyclohydrolase: folD.
5,10-Methylenetetrahydrofolate => 5-Methyltetrahydrofolate. 5-Methyltetrahydrofolate + NAD+ <=> 5,10-Methylenetetrahydrofolate + NADH + H+ (R07168, EC 1.5.1.54). Catalysed by methylenetetrahydrofolate reductase (NADH): Dia5BBH33_11510.
D-Ribose 5-phosphate <=> 5-Phospho-alpha-D-ribose 1-diphosphate. ATP + D-Ribose 5-phosphate <=> AMP + 5-Phospho-alpha-D-ribose 1-diphosphate (R01049, EC 2.7.6.1). Catalysed by ribose-phosphate pyrophosphokinase: Dia5BBH33_11740.
2-Oxoglutarate <=> L-Glutamate. L-Glutamate + NADP+ + H2O <=> 2-Oxoglutarate + Ammonia + NADPH + H+ (R00248, EC 1.4.1.3). Catalysed by glutamate dehydrogenase (NAD(P)+): Dia5BBH33_15310.
alpha-D-Glucose 6-phosphate <=> beta-D-Fructose 6-phosphate (R02740, EC 5.3.1.9). Catalysed by glucose-6-phosphate isomerase: pgi.
L-Serine => Ammonia + Pyruvate. L-Serine <=> Pyruvate + Ammonia (R00220, EC 4.3.1.17). Catalysed by L-serine dehydratase: Dia5BBH33_05950, Dia5BBH33_05960.

Modules complete in this genome
Serine biosynthesis, glycerate-3P => serine (M00020)
PRPP biosynthesis, ribose-5P => PRPP (M00005)
Pentose phosphate pathway, non-oxidative phase, fructose-6P => ribose-5P (M00007)
Pyruvate oxidation, pyruvate => acetyl-CoA (M00307)
